One subsystem of AGORA2 Clostridioides difficile 6503, a genome-scale metabolic model of Clostridioides difficile 6503, version 2.01: 17 reactions and 45 genes.

1. Deoxyribokinase, EC 2.7.1.15
   ATP + 2-deoxy-D-ribose -> 2-deoxy-D-ribose 5-phosphate(2-) + ADP + H+  (cytosol)
   Genes: WP_038810371.1 or CDF6503_RS0104075

2. 2-Deoxy-D-ribose-5-phosphate acetaldehyde-lyase, EC 4.1.2.4
   2-deoxy-D-ribose 5-phosphate(2-) <-> Acetaldehyde + Glyceraldehyde 3-phosphate  (cytosol)
   Genes: CDF6503_RS0106240

3. 2-dehydro-3-deoxy-D-gluconate-6-phosphate, EC 4.1.2.14
   2-Dehydro-3-deoxy-D-gluconate 6-phosphate <-> Glyceraldehyde 3-phosphate + Pyruvate  (cytosol)
   Genes: 691160.5.3686_1.peg

4. Transaldolase, EC 2.2.1.2
   Glyceraldehyde 3-phosphate + Sedoheptulose 7-phosphate <-> D-Erythrose 4-phosphate + D-Fructose 6-phosphate  (cytosol)
   Genes: 691160.5.1793_41.peg or 691160.5.2686_41.peg or 691160.5.3426_41.peg

5. Sedoheptulose 1,7-bisphosphate D-glyceraldehyde-3-phosphate-lyase, EC 4.1.2.13
   Sedoheptulose 1,7-bisphosphate <-> Dihydroxyacetone phosphate + D-Erythrose 4-phosphate  (cytosol)
   Genes: CDF6503_RS0107985 or CDF6503_RS0116455

6. Transketolase, EC 2.2.1.1
   D-Erythrose 4-phosphate + D-xylulose 5-phosphate(2-) <-> D-Fructose 6-phosphate + Glyceraldehyde 3-phosphate  (cytosol)
   Genes: 691160.5.1588_44.peg or 691160.5.1589_43.peg or 691160.5.1799_44.peg or 691160.5.1800_43.peg or 691160.5.3471_44.peg or 691160.5.3472_43.peg

7. D-xylulose-5-phosphate:thiamin diphosphate glycolaldehydetransferase
   H+ + Thiamine diphosphate + D-xylulose 5-phosphate(2-) <-> alpha,beta-Dihydroxyethyl-ThDP + Glyceraldehyde 3-phosphate  (cytosol)
   Genes: WP_038810507.1

8. Transketolase, EC 2.2.1.1
   alpha-D-Ribose 5-phosphate + D-xylulose 5-phosphate(2-) <-> Glyceraldehyde 3-phosphate + Sedoheptulose 7-phosphate  (cytosol)
   Genes: 691160.5.1588_44.peg or 691160.5.1589_43.peg or 691160.5.1799_44.peg or 691160.5.1800_43.peg or 691160.5.3471_44.peg or 691160.5.3472_43.peg

9. ATPSedoheptulose 7-phosphate 1-phosphotransferase, EC 2.7.1.11
   ATP + Sedoheptulose 7-phosphate -> ADP + H+ + Sedoheptulose 1,7-bisphosphate  (cytosol)
   Genes: WP_038811973.1 or CDF6503_RS0100115

10. 2-Deoxy-D-Ribose 1-Phosphate 1, 5-Phosphomutase Ec:5.4.2.7
   2-Deoxy-D-ribose 1-phosphate <-> 2-deoxy-D-ribose 5-phosphate(2-)  (cytosol)
   Genes: (WP_038810513.1 or CDF6503_RS0109310 or WP_038810985.1 or WP_038810621.1 or CDF6503_RS0105305) or CDF6503_RS0115305

11. Phosphopentomutase, EC 5.4.2.-, 5.4.2.2, 5.4.2.7
   alpha-D-Ribose 1-phosphate <-> alpha-D-Ribose 5-phosphate  (cytosol)
   Genes: (WP_038810513.1 or WP_038810985.1 or CDF6503_RS0109310 or WP_038810621.1 or CDF6503_RS0105305) or (WP_038811878.1 or CDF6503_RS0115970 or WP_038811947.1 or WP_038810182.1 or CDF6503_RS0103020 or CDF6503_RS0116490) or CDF6503_RS0115305

12. Phosphoribosylpyrophosphate Synthetase, EC 2.7.6.1
   ATP + alpha-D-Ribose 5-phosphate <-> AMP + H+ + 5-Phospho-alpha-D-ribose 1-diphosphate  (cytosol)
   Genes: CDF6503_RS0101630 or KNZ77_RS17690 [WP_003421448.1]

13. Ribose-5-Phosphate Isomerase, EC 5.3.1.6
   alpha-D-Ribose 5-phosphate <-> D-ribulose 5-phosphate(2-)  (cytosol)
   Genes: 691160.5.3772_40.peg

14. Ribulose 5-Phosphate 3-Epimerase, EC 5.1.3.1
   D-ribulose 5-phosphate(2-) <-> D-xylulose 5-phosphate(2-)  (cytosol)
   Genes: (CDF6503_RS0109165 or WP_038810890.1 or CDF6503_RS0116650 or CDF6503_RS0108730 or rpe [WP_003431138.1]) or (WP_038810653.1 or CDF6503_RS0106905 or WP_038810671.1 or CDF6503_RS0106795)

15. Ribokinase, EC 2.7.1.15
   ATP + D-ribose -> ADP + H+ + alpha-D-Ribose 5-phosphate  (cytosol)
   Genes: CDF6503_RS0104075 or WP_038810371.1

16. D-Ribulokinase, EC 2.7.1.47
   ATP + D-ribulose -> ADP + H+ + D-ribulose 5-phosphate(2-)  (cytosol)
   Genes: WP_038812115.1 or CDF6503_RS0117545

17. Xylulokinase, EC 2.7.1.17
   ATP + D-xylulose -> ADP + H+ + D-xylulose 5-phosphate(2-)  (cytosol)
   Genes: CDF6503_RS0112805

Genes: WP_038810371.1, CDF6503_RS0104075, CDF6503_RS0106240, 691160.5.3686_1.peg, CDF6503_RS0107985, CDF6503_RS0116455, WP_038811973.1, CDF6503_RS0100115, WP_038810513.1, WP_038810985.1, CDF6503_RS0109310, WP_038810621.1, CDF6503_RS0105305, WP_038811878.1, CDF6503_RS0115970, WP_038811947.1, WP_038810182.1, CDF6503_RS0103020, CDF6503_RS0116490, CDF6503_RS0115305, CDF6503_RS0101630, KNZ77_RS17690, WP_038812115.1, CDF6503_RS0117545, CDF6503_RS0109165, WP_038810890.1, CDF6503_RS0116650, CDF6503_RS0108730, rpe, WP_038810653.1, CDF6503_RS0106905, WP_038810671.1, CDF6503_RS0106795, 691160.5.3772_40.peg, 691160.5.1793_41.peg, 691160.5.2686_41.peg, 691160.5.3426_41.peg, WP_038810507.1, 691160.5.1588_44.peg, 691160.5.1589_43.peg, 691160.5.1799_44.peg, 691160.5.1800_43.peg, 691160.5.3471_44.peg, 691160.5.3472_43.peg, CDF6503_RS0112805

Subsystem: Pentose phosphate pathway